Fatty acid synthesis in Mus musculus (part 4 of 8)
Subsystem of Mus musculus (SchroederLabWSU/ecMMU1868-TPS), a genome-scale metabolic model of Mus musculus. It holds 1091 reactions and 60 genes.

593. Very-Long-Chain 3-Oxoacyl Coenzyme A Synthase
   (11Z,14Z)-Icosadienoyl Coenzyme A + H+ + Malonyl Coenzyme A + 0.533462 prot_D3Z136 => 3-Oxodocasa-Cis,Cis-13,16-Dienoyl Coenzyme A + CO2 + CoA  (cytoplasm)
   Genes: Elovl5

594. Very-Long-Chain 3-Oxoacyl Coenzyme A Reductase
   3-Oxodocasa-Cis,Cis-13,16-Dienoyl Coenzyme A + H+ + NADPH + 0.767342 prot_O70503 => (3S)-Hydroxy-Docasa-Cis,Cis-13,16-Dienoyl Coenzyme A + NADP+  (cytoplasm)
   Genes: Hsd17b12

595. Very-Long-Chain (3R)-3-Hydroxyacyl Coenzyme A Dehydratase
   (3S)-Hydroxy-Docasa-Cis,Cis-13,16-Dienoyl Coenzyme A + 1.27456e-05 prot_Q8K2C9 => Trans,Cis,Cis-2,13,16-Docasatrienoyl Coenzyme A + H2O  (cytoplasm)
   Genes: Hacd3

596. Very-Long-Chain Enoyl Coenzyme A Reductase
   Trans,Cis,Cis-2,13,16-Docasatrienoyl Coenzyme A + H+ + NADPH + 196.451 prot_Q14C44 => 13Z,16Z-Docosadienoyl Coenzyme A + NADP+  (cytoplasm)
   Genes: Tecr

597. Very-Long-Chain Enoyl Coenzyme A Reductase
   Trans,Cis,Cis-2,13,16-Docasatrienoyl Coenzyme A + H+ + NADPH + 17.0749 prot_F6V7S2 => 13Z,16Z-Docosadienoyl Coenzyme A + NADP+  (cytoplasm)
   Genes: Tecrl

598. Very-Long-Chain (3R)-3-Hydroxyacyl Coenzyme A Dehydratase
   (3S)-Hydroxy-Docasa-Cis,Cis-13,16-Dienoyl Coenzyme A + 3.35934e-06 prot_Q9CQJ1 => Trans,Cis,Cis-2,13,16-Docasatrienoyl Coenzyme A + H2O  (cytoplasm)
   Genes: Higd2a

599. Very-Long-Chain (3R)-3-Hydroxyacyl Coenzyme A Dehydratase
   (3S)-Hydroxy-Docasa-Cis,Cis-13,16-Dienoyl Coenzyme A + 5.52187e-06 prot_A2AQ81 => Trans,Cis,Cis-2,13,16-Docasatrienoyl Coenzyme A + H2O  (cytoplasm)
   Genes: Hacd1

600. Very-Long-Chain (3R)-3-Hydroxyacyl Coenzyme A Dehydratase
   (3S)-Hydroxy-Docasa-Cis,Cis-13,16-Dienoyl Coenzyme A + 8.04817e-06 prot_A2AKM2 => Trans,Cis,Cis-2,13,16-Docasatrienoyl Coenzyme A + H2O  (cytoplasm)
   Genes: Hacd4

601. Very-Long-Chain (3R)-3-Hydroxyacyl Coenzyme A Dehydratase
   (3S)-Hydroxy-Docasa-Cis,Cis-13,16-Dienoyl Coenzyme A + 8.39303e-06 prot_Q9D3B1 => Trans,Cis,Cis-2,13,16-Docasatrienoyl Coenzyme A + H2O  (cytoplasm)
   Genes: Hacd2

602. Very-Long-Chain 3-Oxoacyl Coenzyme A Synthase
   (11Z,14Z)-Icosadienoyl Coenzyme A + H+ + Malonyl Coenzyme A + 0.330225 prot_Q4V9V3 => 3-Oxodocasa-Cis,Cis-13,16-Dienoyl Coenzyme A + CO2 + CoA  (cytoplasm)
   Genes: Elovl1

603. Very-Long-Chain 3-Oxoacyl Coenzyme A Synthase
   (11Z,14Z)-Icosadienoyl Coenzyme A + H+ + Malonyl Coenzyme A + 5.88914 prot_V9GXI2 => 3-Oxodocasa-Cis,Cis-13,16-Dienoyl Coenzyme A + CO2 + CoA  (cytoplasm)
   Genes: Elovl4

604. Very-Long-Chain 3-Oxoacyl Coenzyme A Synthase
   (11Z,14Z)-Icosadienoyl Coenzyme A + H+ + Malonyl Coenzyme A + 1.28388 prot_A0A498WFQ4 => 3-Oxodocasa-Cis,Cis-13,16-Dienoyl Coenzyme A + CO2 + CoA  (cytoplasm)
   Genes: Elovl3

605. Very-Long-Chain 3-Oxoacyl Coenzyme A Synthase
   (11Z,14Z)-Icosadienoyl Coenzyme A + H+ + Malonyl Coenzyme A + 49.8912 prot_Q9D2Y9 => 3-Oxodocasa-Cis,Cis-13,16-Dienoyl Coenzyme A + CO2 + CoA  (cytoplasm)
   Genes: Elovl7

606. Very-Long-Chain 3-Oxoacyl Coenzyme A Synthase
   (11Z,14Z)-Icosadienoyl Coenzyme A + H+ + Malonyl Coenzyme A + 126.465 prot_A0A0G2JGX5 => 3-Oxodocasa-Cis,Cis-13,16-Dienoyl Coenzyme A + CO2 + CoA  (cytoplasm)
   Genes: Elovl6

607. Very-Long-Chain 3-Oxoacyl Coenzyme A Synthase
   (11Z,14Z)-Icosadienoyl Coenzyme A + H+ + Malonyl Coenzyme A + 1.59537 prot_A0A0R4J1P7 => 3-Oxodocasa-Cis,Cis-13,16-Dienoyl Coenzyme A + CO2 + CoA  (cytoplasm)
   Genes: Elovl2

608. Long-Chain-Fatty-Acid Coenzyme A Ligase
   11Z,14Z-Eicosadienoic Acid + ATP + CoA + 386.645 prot_D3YZ56 => (11Z,14Z)-Icosadienoyl Coenzyme A + AMP + Diphosphate  (cytoplasm)
   Genes: Acsbg1

609. Long-Chain-Fatty-Acid Coenzyme A Ligase
   11Z,14Z-Eicosadienoic Acid + ATP + CoA + 8.35428 prot_D3Z4I4 => (11Z,14Z)-Icosadienoyl Coenzyme A + AMP + Diphosphate  (cytoplasm)
   Genes: Acsl3

610. Long-Chain-Fatty-Acid Coenzyme A Ligase
   11Z,14Z-Eicosadienoic Acid + ATP + CoA + 12.6527 prot_Q2XU92 => (11Z,14Z)-Icosadienoyl Coenzyme A + AMP + Diphosphate  (cytoplasm)
   Genes: Acsbg2

611. Long-Chain-Fatty-Acid Coenzyme A Ligase
   11Z,14Z-Eicosadienoic Acid + ATP + CoA + 4.91815 prot_O35488 => (11Z,14Z)-Icosadienoyl Coenzyme A + AMP + Diphosphate  (cytoplasm)
   Genes: Slc27a2

612. Long-Chain-Fatty-Acid Coenzyme A Ligase
   11Z,14Z-Eicosadienoic Acid + ATP + CoA + 0.00151309 prot_A0A1B0GRS8 => (11Z,14Z)-Icosadienoyl Coenzyme A + AMP + Diphosphate  (cytoplasm)
   Genes: Acsl1

613. Long-Chain-Fatty-Acid Coenzyme A Ligase
   11Z,14Z-Eicosadienoic Acid + ATP + CoA + 7.79673 prot_B1ARG5 => (11Z,14Z)-Icosadienoyl Coenzyme A + AMP + Diphosphate  (cytoplasm)
   Genes: Acsl6

614. Long-Chain-Fatty-Acid Coenzyme A Ligase
   11Z,14Z-Eicosadienoic Acid + ATP + CoA + 2457.99 prot_A0A286YCF3 => (11Z,14Z)-Icosadienoyl Coenzyme A + AMP + Diphosphate  (cytoplasm)
   Genes: Acsl5

615. Long-Chain-Fatty-Acid Coenzyme A Ligase
   13Z,16Z-Docosadienoic Acid + ATP + CoA + 1.50764 prot_Q9QUJ7 => 13Z,16Z-Docosadienoyl Coenzyme A + AMP + Diphosphate  (cytoplasm)
   Genes: Acsl4

616. Long-Chain-Fatty-Acid Coenzyme A Ligase
   13Z,16Z-Docosadienoic Acid + ATP + CoA + 386.645 prot_D3YZ56 => 13Z,16Z-Docosadienoyl Coenzyme A + AMP + Diphosphate  (cytoplasm)
   Genes: Acsbg1

617. Long-Chain-Fatty-Acid Coenzyme A Ligase
   13Z,16Z-Docosadienoic Acid + ATP + CoA + 9.04839 prot_D3Z4I4 => 13Z,16Z-Docosadienoyl Coenzyme A + AMP + Diphosphate  (cytoplasm)
   Genes: Acsl3

618. Long-Chain-Fatty-Acid Coenzyme A Ligase
   13Z,16Z-Docosadienoic Acid + ATP + CoA + 12.344 prot_Q2XU92 => 13Z,16Z-Docosadienoyl Coenzyme A + AMP + Diphosphate  (cytoplasm)
   Genes: Acsbg2

619. Long-Chain-Fatty-Acid Coenzyme A Ligase
   13Z,16Z-Docosadienoic Acid + ATP + CoA + 5.04031 prot_O35488 => 13Z,16Z-Docosadienoyl Coenzyme A + AMP + Diphosphate  (cytoplasm)
   Genes: Slc27a2

620. Long-Chain-Fatty-Acid Coenzyme A Ligase
   13Z,16Z-Docosadienoic Acid + ATP + CoA + 0.00151309 prot_A0A1B0GRS8 => 13Z,16Z-Docosadienoyl Coenzyme A + AMP + Diphosphate  (cytoplasm)
   Genes: Acsl1

621. Long-Chain-Fatty-Acid Coenzyme A Ligase
   13Z,16Z-Docosadienoic Acid + ATP + CoA + 9.34967 prot_B1ARG5 => 13Z,16Z-Docosadienoyl Coenzyme A + AMP + Diphosphate  (cytoplasm)
   Genes: Acsl6

622. Long-Chain-Fatty-Acid Coenzyme A Ligase
   13Z,16Z-Docosadienoic Acid + ATP + CoA + 2457.99 prot_A0A286YCF3 => 13Z,16Z-Docosadienoyl Coenzyme A + AMP + Diphosphate  (cytoplasm)
   Genes: Acsl5

623. Long-Chain-Fatty-Acid Coenzyme A Ligase
   10Z,13Z,16Z-Docosatriynoic Acid + ATP + CoA + 1.50764 prot_Q9QUJ7 => 10Z,13Z,16Z-Docosatrienoyl Coenzyme A + AMP + Diphosphate  (cytoplasm)
   Genes: Acsl4

624. Long-Chain-Fatty-Acid Coenzyme A Ligase
   10Z,13Z,16Z-Docosatriynoic Acid + ATP + CoA + 386.645 prot_D3YZ56 => 10Z,13Z,16Z-Docosatrienoyl Coenzyme A + AMP + Diphosphate  (cytoplasm)
   Genes: Acsbg1

625. Long-Chain-Fatty-Acid Coenzyme A Ligase
   10Z,13Z,16Z-Docosatriynoic Acid + ATP + CoA + 14.3669 prot_D3Z4I4 => 10Z,13Z,16Z-Docosatrienoyl Coenzyme A + AMP + Diphosphate  (cytoplasm)
   Genes: Acsl3

626. Long-Chain-Fatty-Acid Coenzyme A Ligase
   10Z,13Z,16Z-Docosatriynoic Acid + ATP + CoA + 18.044 prot_Q2XU92 => 10Z,13Z,16Z-Docosatrienoyl Coenzyme A + AMP + Diphosphate  (cytoplasm)
   Genes: Acsbg2

627. Long-Chain-Fatty-Acid Coenzyme A Ligase
   10Z,13Z,16Z-Docosatriynoic Acid + ATP + CoA + 5.5421 prot_O35488 => 10Z,13Z,16Z-Docosatrienoyl Coenzyme A + AMP + Diphosphate  (cytoplasm)
   Genes: Slc27a2

628. Long-Chain-Fatty-Acid Coenzyme A Ligase
   10Z,13Z,16Z-Docosatriynoic Acid + ATP + CoA + 0.00151309 prot_A0A1B0GRS8 => 10Z,13Z,16Z-Docosatrienoyl Coenzyme A + AMP + Diphosphate  (cytoplasm)
   Genes: Acsl1

629. Long-Chain-Fatty-Acid Coenzyme A Ligase
   10Z,13Z,16Z-Docosatriynoic Acid + ATP + CoA + 9.34967 prot_B1ARG5 => 10Z,13Z,16Z-Docosatrienoyl Coenzyme A + AMP + Diphosphate  (cytoplasm)
   Genes: Acsl6

630. Long-Chain-Fatty-Acid Coenzyme A Ligase
   10Z,13Z,16Z-Docosatriynoic Acid + ATP + CoA + 2457.99 prot_A0A286YCF3 => 10Z,13Z,16Z-Docosatrienoyl Coenzyme A + AMP + Diphosphate  (cytoplasm)
   Genes: Acsl5

631. Very-Long-Chain 3-Oxoacyl Coenzyme A Synthase
   H+ + Heptadecanoyl Coenzyme A + Malonyl Coenzyme A + 0.191526 prot_D3Z136 => 3-Oxononadecanoyl Coenzyme A + CO2 + CoA  (cytoplasm)
   Genes: Elovl5

632. Very-Long-Chain 3-Oxoacyl Coenzyme A Reductase
   3-Oxononadecanoyl Coenzyme A + H+ + NADPH + 0.767342 prot_O70503 => 3-Hydroxynonadecanoyl Coenzyme A + NADP+  (cytoplasm)
   Genes: Hsd17b12

633. Very-Long-Chain (3R)-3-Hydroxyacyl Coenzyme A Dehydratase
   3-Hydroxynonadecanoyl Coenzyme A + 1.27456e-05 prot_Q8K2C9 => (2E)-Nonadecenoyl Coenzyme A + H2O  (cytoplasm)
   Genes: Hacd3

634. Very-Long-Chain Enoyl Coenzyme A Reductase
   (2E)-Nonadecenoyl Coenzyme A + H+ + NADPH + 196.451 prot_Q14C44 => Nonadecanoyl Coenzyme A + NADP+  (cytoplasm)
   Genes: Tecr

635. Very-Long-Chain Enoyl Coenzyme A Reductase
   (2E)-Nonadecenoyl Coenzyme A + H+ + NADPH + 17.0749 prot_F6V7S2 => Nonadecanoyl Coenzyme A + NADP+  (cytoplasm)
   Genes: Tecrl

636. Very-Long-Chain (3R)-3-Hydroxyacyl Coenzyme A Dehydratase
   3-Hydroxynonadecanoyl Coenzyme A + 3.35934e-06 prot_Q9CQJ1 => (2E)-Nonadecenoyl Coenzyme A + H2O  (cytoplasm)
   Genes: Higd2a

637. Very-Long-Chain (3R)-3-Hydroxyacyl Coenzyme A Dehydratase
   3-Hydroxynonadecanoyl Coenzyme A + 5.52187e-06 prot_A2AQ81 => (2E)-Nonadecenoyl Coenzyme A + H2O  (cytoplasm)
   Genes: Hacd1

638. Very-Long-Chain (3R)-3-Hydroxyacyl Coenzyme A Dehydratase
   3-Hydroxynonadecanoyl Coenzyme A + 8.04817e-06 prot_A2AKM2 => (2E)-Nonadecenoyl Coenzyme A + H2O  (cytoplasm)
   Genes: Hacd4

639. Very-Long-Chain (3R)-3-Hydroxyacyl Coenzyme A Dehydratase
   3-Hydroxynonadecanoyl Coenzyme A + 8.39303e-06 prot_Q9D3B1 => (2E)-Nonadecenoyl Coenzyme A + H2O  (cytoplasm)
   Genes: Hacd2

640. Very-Long-Chain 3-Oxoacyl Coenzyme A Synthase
   H+ + Heptadecanoyl Coenzyme A + Malonyl Coenzyme A + 0.330225 prot_Q4V9V3 => 3-Oxononadecanoyl Coenzyme A + CO2 + CoA  (cytoplasm)
   Genes: Elovl1

641. Very-Long-Chain 3-Oxoacyl Coenzyme A Synthase
   H+ + Heptadecanoyl Coenzyme A + Malonyl Coenzyme A + 3.98932 prot_V9GXI2 => 3-Oxononadecanoyl Coenzyme A + CO2 + CoA  (cytoplasm)
   Genes: Elovl4

642. Very-Long-Chain 3-Oxoacyl Coenzyme A Synthase
   H+ + Heptadecanoyl Coenzyme A + Malonyl Coenzyme A + 1.28388 prot_A0A498WFQ4 => 3-Oxononadecanoyl Coenzyme A + CO2 + CoA  (cytoplasm)
   Genes: Elovl3

643. Very-Long-Chain 3-Oxoacyl Coenzyme A Synthase
   H+ + Heptadecanoyl Coenzyme A + Malonyl Coenzyme A + 24.4215 prot_Q9D2Y9 => 3-Oxononadecanoyl Coenzyme A + CO2 + CoA  (cytoplasm)
   Genes: Elovl7

644. Very-Long-Chain 3-Oxoacyl Coenzyme A Synthase
   H+ + Heptadecanoyl Coenzyme A + Malonyl Coenzyme A + 57.8308 prot_A0A0G2JGX5 => 3-Oxononadecanoyl Coenzyme A + CO2 + CoA  (cytoplasm)
   Genes: Elovl6

645. Very-Long-Chain 3-Oxoacyl Coenzyme A Synthase
   H+ + Heptadecanoyl Coenzyme A + Malonyl Coenzyme A + 0.643677 prot_A0A0R4J1P7 => 3-Oxononadecanoyl Coenzyme A + CO2 + CoA  (cytoplasm)
   Genes: Elovl2

646. Stearoyl Coenzyme A 9-Desaturase
   H+ + Heptadecanoyl Coenzyme A + NADPH + Oxygen + 10428.4 prot_P13516 => 10Z-Heptadecenoyl Coenzyme A + 2 H2O + NADP+  (cytoplasm)
   Genes: Scd1

647. Stearoyl Coenzyme A 9-Desaturase
   H+ + Heptadecanoyl Coenzyme A + NADPH + Oxygen => 10Z-Heptadecenoyl Coenzyme A + 2 H2O + NADP+  (cytoplasm)
   Genes: Gm8091

648. Stearoyl Coenzyme A 9-Desaturase
   H+ + Heptadecanoyl Coenzyme A + NADPH + Oxygen + 10428.4 prot_P13516 => 9Z-Heptadecenoyl Coenzyme A + 2 H2O + NADP+  (cytoplasm)
   Genes: Scd1

649. Stearoyl Coenzyme A 9-Desaturase
   H+ + Heptadecanoyl Coenzyme A + NADPH + Oxygen => 9Z-Heptadecenoyl Coenzyme A + 2 H2O + NADP+  (cytoplasm)
   Genes: Gm8091

650. Linoleoyl Coenzyme A, Ferrocytochrome B5:Oxygen Oxidoreductase (6, 7 Cis-Dehydrogenating)
   H+ + Linoleic Coenzyme A + NADPH + Oxygen + 377.305 prot_F2WWK5 => 2 H2O + Gamma-Linolenoyl Coenzyme A + NADP+  (cytoplasm)
   Genes: Fads2

651. Linoleoyl Coenzyme A, Ferrocytochrome B5:Oxygen Oxidoreductase (6, 7 Cis-Dehydrogenating)
   H+ + Linoleic Coenzyme A + NADPH + Oxygen + 0.340733 prot_A0A494BAD7 => 2 H2O + Gamma-Linolenoyl Coenzyme A + NADP+  (cytoplasm)
   Genes: Fads1

652. Linoleoyl Coenzyme A, Ferrocytochrome B5:Oxygen Oxidoreductase (6, 7 Cis-Dehydrogenating)
   H+ + Linoleic Coenzyme A + NADPH + Oxygen + 8.27417 prot_Q3T9H9 => 2 H2O + Gamma-Linolenoyl Coenzyme A + NADP+  (cytoplasm)
   Genes: Fads3

653. HMR 2374
   3-Oxo-Dihomo-Gama-Linolenoyl Coenzyme A + H+ + NADPH + 0.910841 prot_standard => 3(S)-Hydroxy-Dihomo-Gama-Linolenoyl Coenzyme A + NADP+  (cytoplasm)

654. HMR 2376
   3(S)-Hydroxy-Dihomo-Gama-Linolenoyl Coenzyme A + 0.910841 prot_standard => Trans-2-Cis,Cis,Cis-8,11,14-Eicosatetraenoyl Coenzyme A + H2O  (cytoplasm)

655. HMR 2391
   2E,7Z,10Z,13Z,16Z-Docosapentaenoyl Coenzyme A + H+ + NADPH + 0.910841 prot_standard => Adrenoyl Coenzyme A + NADP+  (cytoplasm)

656. HMR 2403
   H+ + NADPH + Oxygen + 0.910841 prot_standard + (9Z,12Z,15Z,18Z)-Tetracosatetraenoyl Coenzyme A => 2 H2O + NADP+ + Tetracosa-6,9,12,15,18-All-Cis-Pentaenoyl Coenzyme A  (cytoplasm)

657. HMR 2472
   H+ + Alpha-Linolenoyl Coenzyme A + NADPH + Oxygen + 377.305 prot_F2WWK5 => 2 H2O + NADP+ + Stearidonoyl Coenzyme A  (cytoplasm)
   Genes: Fads2

658. HMR 2472
   H+ + Alpha-Linolenoyl Coenzyme A + NADPH + Oxygen + 0.340733 prot_A0A494BAD7 => 2 H2O + NADP+ + Stearidonoyl Coenzyme A  (cytoplasm)
   Genes: Fads1

659. HMR 2472
   H+ + Alpha-Linolenoyl Coenzyme A + NADPH + Oxygen + 10.5786 prot_Q3T9H9 => 2 H2O + NADP+ + Stearidonoyl Coenzyme A  (cytoplasm)
   Genes: Fads3

660. Very-Long-Chain 3-Oxoacyl Coenzyme A Synthase
   H+ + Alpha-Linolenoyl Coenzyme A + Malonyl Coenzyme A + 0.533462 prot_D3Z136 => 3-Oxoeicosa-Cis,Cis,Cis-11,14,17-Trienoyl Coenzyme A + CO2 + CoA  (cytoplasm)
   Genes: Elovl5

661. Very-Long-Chain 3-Oxoacyl Coenzyme A Reductase
   3-Oxoeicosa-Cis,Cis,Cis-11,14,17-Trienoyl Coenzyme A + H+ + NADPH + 0.767342 prot_O70503 => (3S)-Hydroxy-Eicosa-Cis,Cis,Cis-11,14,17-Trienoyl Coenzyme A + NADP+  (cytoplasm)
   Genes: Hsd17b12

662. Very-Long-Chain (3R)-3-Hydroxyacyl Coenzyme A Dehydratase
   (3S)-Hydroxy-Eicosa-Cis,Cis,Cis-11,14,17-Trienoyl Coenzyme A + 1.27456e-05 prot_Q8K2C9 => Trans,Cis,Cis,Cis-2,11,14,17-Eicosatetraenoyl Coenzyme A + H2O  (cytoplasm)
   Genes: Hacd3

663. Very-Long-Chain Enoyl Coenzyme A Reductase
   Trans,Cis,Cis,Cis-2,11,14,17-Eicosatetraenoyl Coenzyme A + H+ + NADPH + 196.451 prot_Q14C44 => 11Z,14Z,17Z-Eicosatrienoyl Coenzyme A + NADP+  (cytoplasm)
   Genes: Tecr

664. Very-Long-Chain Enoyl Coenzyme A Reductase
   Trans,Cis,Cis,Cis-2,11,14,17-Eicosatetraenoyl Coenzyme A + H+ + NADPH + 17.0749 prot_F6V7S2 => 11Z,14Z,17Z-Eicosatrienoyl Coenzyme A + NADP+  (cytoplasm)
   Genes: Tecrl

665. Very-Long-Chain (3R)-3-Hydroxyacyl Coenzyme A Dehydratase
   (3S)-Hydroxy-Eicosa-Cis,Cis,Cis-11,14,17-Trienoyl Coenzyme A + 3.35934e-06 prot_Q9CQJ1 => Trans,Cis,Cis,Cis-2,11,14,17-Eicosatetraenoyl Coenzyme A + H2O  (cytoplasm)
   Genes: Higd2a

666. Very-Long-Chain (3R)-3-Hydroxyacyl Coenzyme A Dehydratase
   (3S)-Hydroxy-Eicosa-Cis,Cis,Cis-11,14,17-Trienoyl Coenzyme A + 5.52187e-06 prot_A2AQ81 => Trans,Cis,Cis,Cis-2,11,14,17-Eicosatetraenoyl Coenzyme A + H2O  (cytoplasm)
   Genes: Hacd1

667. Very-Long-Chain (3R)-3-Hydroxyacyl Coenzyme A Dehydratase
   (3S)-Hydroxy-Eicosa-Cis,Cis,Cis-11,14,17-Trienoyl Coenzyme A + 8.04817e-06 prot_A2AKM2 => Trans,Cis,Cis,Cis-2,11,14,17-Eicosatetraenoyl Coenzyme A + H2O  (cytoplasm)
   Genes: Hacd4

668. Very-Long-Chain (3R)-3-Hydroxyacyl Coenzyme A Dehydratase
   (3S)-Hydroxy-Eicosa-Cis,Cis,Cis-11,14,17-Trienoyl Coenzyme A + 8.39303e-06 prot_Q9D3B1 => Trans,Cis,Cis,Cis-2,11,14,17-Eicosatetraenoyl Coenzyme A + H2O  (cytoplasm)
   Genes: Hacd2

669. Very-Long-Chain 3-Oxoacyl Coenzyme A Synthase
   H+ + Alpha-Linolenoyl Coenzyme A + Malonyl Coenzyme A + 0.330225 prot_Q4V9V3 => 3-Oxoeicosa-Cis,Cis,Cis-11,14,17-Trienoyl Coenzyme A + CO2 + CoA  (cytoplasm)
   Genes: Elovl1

670. Very-Long-Chain 3-Oxoacyl Coenzyme A Synthase
   H+ + Alpha-Linolenoyl Coenzyme A + Malonyl Coenzyme A + 5.88914 prot_V9GXI2 => 3-Oxoeicosa-Cis,Cis,Cis-11,14,17-Trienoyl Coenzyme A + CO2 + CoA  (cytoplasm)
   Genes: Elovl4

671. Very-Long-Chain 3-Oxoacyl Coenzyme A Synthase
   H+ + Alpha-Linolenoyl Coenzyme A + Malonyl Coenzyme A + 1.28388 prot_A0A498WFQ4 => 3-Oxoeicosa-Cis,Cis,Cis-11,14,17-Trienoyl Coenzyme A + CO2 + CoA  (cytoplasm)
   Genes: Elovl3

672. Very-Long-Chain 3-Oxoacyl Coenzyme A Synthase
   H+ + Alpha-Linolenoyl Coenzyme A + Malonyl Coenzyme A + 49.8912 prot_Q9D2Y9 => 3-Oxoeicosa-Cis,Cis,Cis-11,14,17-Trienoyl Coenzyme A + CO2 + CoA  (cytoplasm)
   Genes: Elovl7

673. Very-Long-Chain 3-Oxoacyl Coenzyme A Synthase
   H+ + Alpha-Linolenoyl Coenzyme A + Malonyl Coenzyme A + 126.465 prot_A0A0G2JGX5 => 3-Oxoeicosa-Cis,Cis,Cis-11,14,17-Trienoyl Coenzyme A + CO2 + CoA  (cytoplasm)
   Genes: Elovl6

674. Very-Long-Chain 3-Oxoacyl Coenzyme A Synthase
   H+ + Alpha-Linolenoyl Coenzyme A + Malonyl Coenzyme A + 1.59537 prot_A0A0R4J1P7 => 3-Oxoeicosa-Cis,Cis,Cis-11,14,17-Trienoyl Coenzyme A + CO2 + CoA  (cytoplasm)
   Genes: Elovl2

675. Prostaglandin-Endoperoxide Synthase
   H+ + NADPH + 2 Oxygen + 0.00363418 prot_Q05769 + Timnodonic Acid C20:5, N-3 => Prostaglandin H3 + H2O + NADP+  (cytoplasm)
   Genes: Ptgs2

676. Prostaglandin-Endoperoxide Synthase
   H+ + NADPH + 2 Oxygen + 0.0036357 prot_P22437 + Timnodonic Acid C20:5, N-3 => Prostaglandin H3 + H2O + NADP+  (cytoplasm)
   Genes: Ptgs1

677. Prostaglandin-Endoperoxide Synthase
   H+ + NADPH + 2 Oxygen + 8.67019 prot_Q9D1E6 + Timnodonic Acid C20:5, N-3 => Prostaglandin H3 + H2O + NADP+  (cytoplasm)
   Genes: Tbcb

678. Long-Chain-Fatty-Acid Coenzyme A Ligase
   ATP [endoplasmic_reticulum] + CoA [endoplasmic_reticulum] + Dodecanoic Acid [endoplasmic_reticulum] + 1.50764 prot_Q9QUJ7 [cytoplasm] => AMP [endoplasmic_reticulum] + Lauroyl Coenzyme A [endoplasmic_reticulum] + Diphosphate [endoplasmic_reticulum]
   Genes: Acsl4

679. Long-Chain-Fatty-Acid Coenzyme A Ligase
   ATP [endoplasmic_reticulum] + CoA [endoplasmic_reticulum] + Dodecanoic Acid [endoplasmic_reticulum] + 386.645 prot_D3YZ56 [cytoplasm] => AMP [endoplasmic_reticulum] + Lauroyl Coenzyme A [endoplasmic_reticulum] + Diphosphate [endoplasmic_reticulum]
   Genes: Acsbg1

680. Long-Chain-Fatty-Acid Coenzyme A Ligase
   ATP [endoplasmic_reticulum] + CoA [endoplasmic_reticulum] + Dodecanoic Acid [endoplasmic_reticulum] + 14.3669 prot_D3Z4I4 [cytoplasm] => AMP [endoplasmic_reticulum] + Lauroyl Coenzyme A [endoplasmic_reticulum] + Diphosphate [endoplasmic_reticulum]
   Genes: Acsl3

681. Long-Chain-Fatty-Acid Coenzyme A Ligase
   ATP [endoplasmic_reticulum] + CoA [endoplasmic_reticulum] + Dodecanoic Acid [endoplasmic_reticulum] + 13.8719 prot_Q2XU92 [cytoplasm] => AMP [endoplasmic_reticulum] + Lauroyl Coenzyme A [endoplasmic_reticulum] + Diphosphate [endoplasmic_reticulum]
   Genes: Acsbg2

682. Long-Chain-Fatty-Acid Coenzyme A Ligase
   ATP [endoplasmic_reticulum] + CoA [endoplasmic_reticulum] + Dodecanoic Acid [endoplasmic_reticulum] + 5.5421 prot_O35488 [cytoplasm] => AMP [endoplasmic_reticulum] + Lauroyl Coenzyme A [endoplasmic_reticulum] + Diphosphate [endoplasmic_reticulum]
   Genes: Slc27a2

683. Long-Chain-Fatty-Acid Coenzyme A Ligase
   ATP [endoplasmic_reticulum] + CoA [endoplasmic_reticulum] + Dodecanoic Acid [endoplasmic_reticulum] + 0.00151309 prot_A0A1B0GRS8 [cytoplasm] => AMP [endoplasmic_reticulum] + Lauroyl Coenzyme A [endoplasmic_reticulum] + Diphosphate [endoplasmic_reticulum]
   Genes: Acsl1

684. Long-Chain-Fatty-Acid Coenzyme A Ligase
   ATP [endoplasmic_reticulum] + CoA [endoplasmic_reticulum] + Dodecanoic Acid [endoplasmic_reticulum] + 9.34967 prot_B1ARG5 [cytoplasm] => AMP [endoplasmic_reticulum] + Lauroyl Coenzyme A [endoplasmic_reticulum] + Diphosphate [endoplasmic_reticulum]
   Genes: Acsl6

685. Long-Chain-Fatty-Acid Coenzyme A Ligase
   ATP [endoplasmic_reticulum] + CoA [endoplasmic_reticulum] + Dodecanoic Acid [endoplasmic_reticulum] + 2457.99 prot_A0A286YCF3 [cytoplasm] => AMP [endoplasmic_reticulum] + Lauroyl Coenzyme A [endoplasmic_reticulum] + Diphosphate [endoplasmic_reticulum]
   Genes: Acsl5

686. Long-Chain-Fatty-Acid Coenzyme A Ligase
   Tridecanoic Acid [endoplasmic_reticulum] + ATP [endoplasmic_reticulum] + CoA [endoplasmic_reticulum] + 1.50764 prot_Q9QUJ7 [cytoplasm] => Tridecanoyl Coenzyme A [endoplasmic_reticulum] + AMP [endoplasmic_reticulum] + Diphosphate [endoplasmic_reticulum]
   Genes: Acsl4

687. Long-Chain-Fatty-Acid Coenzyme A Ligase
   Tridecanoic Acid [endoplasmic_reticulum] + ATP [endoplasmic_reticulum] + CoA [endoplasmic_reticulum] + 386.645 prot_D3YZ56 [cytoplasm] => Tridecanoyl Coenzyme A [endoplasmic_reticulum] + AMP [endoplasmic_reticulum] + Diphosphate [endoplasmic_reticulum]
   Genes: Acsbg1

688. Long-Chain-Fatty-Acid Coenzyme A Ligase
   Tridecanoic Acid [endoplasmic_reticulum] + ATP [endoplasmic_reticulum] + CoA [endoplasmic_reticulum] + 14.3669 prot_D3Z4I4 [cytoplasm] => Tridecanoyl Coenzyme A [endoplasmic_reticulum] + AMP [endoplasmic_reticulum] + Diphosphate [endoplasmic_reticulum]
   Genes: Acsl3

689. Long-Chain-Fatty-Acid Coenzyme A Ligase
   Tridecanoic Acid [endoplasmic_reticulum] + ATP [endoplasmic_reticulum] + CoA [endoplasmic_reticulum] + 13.64 prot_Q2XU92 [cytoplasm] => Tridecanoyl Coenzyme A [endoplasmic_reticulum] + AMP [endoplasmic_reticulum] + Diphosphate [endoplasmic_reticulum]
   Genes: Acsbg2

690. Long-Chain-Fatty-Acid Coenzyme A Ligase
   Tridecanoic Acid [endoplasmic_reticulum] + ATP [endoplasmic_reticulum] + CoA [endoplasmic_reticulum] + 5.5421 prot_O35488 [cytoplasm] => Tridecanoyl Coenzyme A [endoplasmic_reticulum] + AMP [endoplasmic_reticulum] + Diphosphate [endoplasmic_reticulum]
   Genes: Slc27a2

691. Long-Chain-Fatty-Acid Coenzyme A Ligase
   Tridecanoic Acid [endoplasmic_reticulum] + ATP [endoplasmic_reticulum] + CoA [endoplasmic_reticulum] + 0.00151309 prot_A0A1B0GRS8 [cytoplasm] => Tridecanoyl Coenzyme A [endoplasmic_reticulum] + AMP [endoplasmic_reticulum] + Diphosphate [endoplasmic_reticulum]
   Genes: Acsl1

692. Long-Chain-Fatty-Acid Coenzyme A Ligase
   Tridecanoic Acid [endoplasmic_reticulum] + ATP [endoplasmic_reticulum] + CoA [endoplasmic_reticulum] + 9.34967 prot_B1ARG5 [cytoplasm] => Tridecanoyl Coenzyme A [endoplasmic_reticulum] + AMP [endoplasmic_reticulum] + Diphosphate [endoplasmic_reticulum]
   Genes: Acsl6

693. Long-Chain-Fatty-Acid Coenzyme A Ligase
   Tridecanoic Acid [endoplasmic_reticulum] + ATP [endoplasmic_reticulum] + CoA [endoplasmic_reticulum] + 2457.99 prot_A0A286YCF3 [cytoplasm] => Tridecanoyl Coenzyme A [endoplasmic_reticulum] + AMP [endoplasmic_reticulum] + Diphosphate [endoplasmic_reticulum]
   Genes: Acsl5

694. Long-Chain-Fatty-Acid Coenzyme A Ligase
   ATP [endoplasmic_reticulum] + CoA [endoplasmic_reticulum] + 1.50764 prot_Q9QUJ7 [cytoplasm] + Tetradecanoic Acid [endoplasmic_reticulum] => AMP [endoplasmic_reticulum] + Diphosphate [endoplasmic_reticulum] + Myristoyl Coenzyme A [endoplasmic_reticulum]
   Genes: Acsl4

695. Long-Chain-Fatty-Acid Coenzyme A Ligase
   ATP [endoplasmic_reticulum] + CoA [endoplasmic_reticulum] + 386.645 prot_D3YZ56 [cytoplasm] + Tetradecanoic Acid [endoplasmic_reticulum] => AMP [endoplasmic_reticulum] + Diphosphate [endoplasmic_reticulum] + Myristoyl Coenzyme A [endoplasmic_reticulum]
   Genes: Acsbg1

696. Long-Chain-Fatty-Acid Coenzyme A Ligase
   ATP [endoplasmic_reticulum] + CoA [endoplasmic_reticulum] + 14.3669 prot_D3Z4I4 [cytoplasm] + Tetradecanoic Acid [endoplasmic_reticulum] => AMP [endoplasmic_reticulum] + Diphosphate [endoplasmic_reticulum] + Myristoyl Coenzyme A [endoplasmic_reticulum]
   Genes: Acsl3

697. Long-Chain-Fatty-Acid Coenzyme A Ligase
   ATP [endoplasmic_reticulum] + CoA [endoplasmic_reticulum] + 13.1483 prot_Q2XU92 [cytoplasm] + Tetradecanoic Acid [endoplasmic_reticulum] => AMP [endoplasmic_reticulum] + Diphosphate [endoplasmic_reticulum] + Myristoyl Coenzyme A [endoplasmic_reticulum]
   Genes: Acsbg2

698. Long-Chain-Fatty-Acid Coenzyme A Ligase
   ATP [endoplasmic_reticulum] + CoA [endoplasmic_reticulum] + 5.5421 prot_O35488 [cytoplasm] + Tetradecanoic Acid [endoplasmic_reticulum] => AMP [endoplasmic_reticulum] + Diphosphate [endoplasmic_reticulum] + Myristoyl Coenzyme A [endoplasmic_reticulum]
   Genes: Slc27a2

699. Long-Chain-Fatty-Acid Coenzyme A Ligase
   ATP [endoplasmic_reticulum] + CoA [endoplasmic_reticulum] + 0.00151309 prot_A0A1B0GRS8 [cytoplasm] + Tetradecanoic Acid [endoplasmic_reticulum] => AMP [endoplasmic_reticulum] + Diphosphate [endoplasmic_reticulum] + Myristoyl Coenzyme A [endoplasmic_reticulum]
   Genes: Acsl1

700. Long-Chain-Fatty-Acid Coenzyme A Ligase
   ATP [endoplasmic_reticulum] + CoA [endoplasmic_reticulum] + 9.34967 prot_B1ARG5 [cytoplasm] + Tetradecanoic Acid [endoplasmic_reticulum] => AMP [endoplasmic_reticulum] + Diphosphate [endoplasmic_reticulum] + Myristoyl Coenzyme A [endoplasmic_reticulum]
   Genes: Acsl6

701. Long-Chain-Fatty-Acid Coenzyme A Ligase
   ATP [endoplasmic_reticulum] + CoA [endoplasmic_reticulum] + 2457.99 prot_A0A286YCF3 [cytoplasm] + Tetradecanoic Acid [endoplasmic_reticulum] => AMP [endoplasmic_reticulum] + Diphosphate [endoplasmic_reticulum] + Myristoyl Coenzyme A [endoplasmic_reticulum]
   Genes: Acsl5

702. Long-Chain-Fatty-Acid Coenzyme A Ligase
   5Z-Tetradecenoic Acid [endoplasmic_reticulum] + ATP [endoplasmic_reticulum] + CoA [endoplasmic_reticulum] + 1.50764 prot_Q9QUJ7 [cytoplasm] => 5Z-Tetradecenoyl Coenzyme A [endoplasmic_reticulum] + AMP [endoplasmic_reticulum] + Diphosphate [endoplasmic_reticulum]
   Genes: Acsl4

703. Long-Chain-Fatty-Acid Coenzyme A Ligase
   5Z-Tetradecenoic Acid [endoplasmic_reticulum] + ATP [endoplasmic_reticulum] + CoA [endoplasmic_reticulum] + 386.645 prot_D3YZ56 [cytoplasm] => 5Z-Tetradecenoyl Coenzyme A [endoplasmic_reticulum] + AMP [endoplasmic_reticulum] + Diphosphate [endoplasmic_reticulum]
   Genes: Acsbg1

704. Long-Chain-Fatty-Acid Coenzyme A Ligase
   5Z-Tetradecenoic Acid [endoplasmic_reticulum] + ATP [endoplasmic_reticulum] + CoA [endoplasmic_reticulum] + 14.3669 prot_D3Z4I4 [cytoplasm] => 5Z-Tetradecenoyl Coenzyme A [endoplasmic_reticulum] + AMP [endoplasmic_reticulum] + Diphosphate [endoplasmic_reticulum]
   Genes: Acsl3

705. Long-Chain-Fatty-Acid Coenzyme A Ligase
   5Z-Tetradecenoic Acid [endoplasmic_reticulum] + ATP [endoplasmic_reticulum] + CoA [endoplasmic_reticulum] + 8.90564 prot_Q2XU92 [cytoplasm] => 5Z-Tetradecenoyl Coenzyme A [endoplasmic_reticulum] + AMP [endoplasmic_reticulum] + Diphosphate [endoplasmic_reticulum]
   Genes: Acsbg2

706. Long-Chain-Fatty-Acid Coenzyme A Ligase
   5Z-Tetradecenoic Acid [endoplasmic_reticulum] + ATP [endoplasmic_reticulum] + CoA [endoplasmic_reticulum] + 5.5421 prot_O35488 [cytoplasm] => 5Z-Tetradecenoyl Coenzyme A [endoplasmic_reticulum] + AMP [endoplasmic_reticulum] + Diphosphate [endoplasmic_reticulum]
   Genes: Slc27a2

707. Long-Chain-Fatty-Acid Coenzyme A Ligase
   5Z-Tetradecenoic Acid [endoplasmic_reticulum] + ATP [endoplasmic_reticulum] + CoA [endoplasmic_reticulum] + 0.00151309 prot_A0A1B0GRS8 [cytoplasm] => 5Z-Tetradecenoyl Coenzyme A [endoplasmic_reticulum] + AMP [endoplasmic_reticulum] + Diphosphate [endoplasmic_reticulum]
   Genes: Acsl1

708. Long-Chain-Fatty-Acid Coenzyme A Ligase
   5Z-Tetradecenoic Acid [endoplasmic_reticulum] + ATP [endoplasmic_reticulum] + CoA [endoplasmic_reticulum] + 9.34967 prot_B1ARG5 [cytoplasm] => 5Z-Tetradecenoyl Coenzyme A [endoplasmic_reticulum] + AMP [endoplasmic_reticulum] + Diphosphate [endoplasmic_reticulum]
   Genes: Acsl6

709. Long-Chain-Fatty-Acid Coenzyme A Ligase
   5Z-Tetradecenoic Acid [endoplasmic_reticulum] + ATP [endoplasmic_reticulum] + CoA [endoplasmic_reticulum] + 2457.99 prot_A0A286YCF3 [cytoplasm] => 5Z-Tetradecenoyl Coenzyme A [endoplasmic_reticulum] + AMP [endoplasmic_reticulum] + Diphosphate [endoplasmic_reticulum]
   Genes: Acsl5

710. Long-Chain-Fatty-Acid Coenzyme A Ligase
   ATP [endoplasmic_reticulum] + CoA [endoplasmic_reticulum] + 1.50764 prot_Q9QUJ7 [cytoplasm] + 9E-Tetradecenoic Acid (N-C14:1) [endoplasmic_reticulum] => 9E-Tetradecenoyl Coenzyme A [endoplasmic_reticulum] + AMP [endoplasmic_reticulum] + Diphosphate [endoplasmic_reticulum]
   Genes: Acsl4

711. Long-Chain-Fatty-Acid Coenzyme A Ligase
   ATP [endoplasmic_reticulum] + CoA [endoplasmic_reticulum] + 386.645 prot_D3YZ56 [cytoplasm] + 9E-Tetradecenoic Acid (N-C14:1) [endoplasmic_reticulum] => 9E-Tetradecenoyl Coenzyme A [endoplasmic_reticulum] + AMP [endoplasmic_reticulum] + Diphosphate [endoplasmic_reticulum]
   Genes: Acsbg1

712. Long-Chain-Fatty-Acid Coenzyme A Ligase
   ATP [endoplasmic_reticulum] + CoA [endoplasmic_reticulum] + 14.3669 prot_D3Z4I4 [cytoplasm] + 9E-Tetradecenoic Acid (N-C14:1) [endoplasmic_reticulum] => 9E-Tetradecenoyl Coenzyme A [endoplasmic_reticulum] + AMP [endoplasmic_reticulum] + Diphosphate [endoplasmic_reticulum]
   Genes: Acsl3

713. Long-Chain-Fatty-Acid Coenzyme A Ligase
   ATP [endoplasmic_reticulum] + CoA [endoplasmic_reticulum] + 18.044 prot_Q2XU92 [cytoplasm] + 9E-Tetradecenoic Acid (N-C14:1) [endoplasmic_reticulum] => 9E-Tetradecenoyl Coenzyme A [endoplasmic_reticulum] + AMP [endoplasmic_reticulum] + Diphosphate [endoplasmic_reticulum]
   Genes: Acsbg2

714. Long-Chain-Fatty-Acid Coenzyme A Ligase
   ATP [endoplasmic_reticulum] + CoA [endoplasmic_reticulum] + 5.5421 prot_O35488 [cytoplasm] + 9E-Tetradecenoic Acid (N-C14:1) [endoplasmic_reticulum] => 9E-Tetradecenoyl Coenzyme A [endoplasmic_reticulum] + AMP [endoplasmic_reticulum] + Diphosphate [endoplasmic_reticulum]
   Genes: Slc27a2

715. Long-Chain-Fatty-Acid Coenzyme A Ligase
   ATP [endoplasmic_reticulum] + CoA [endoplasmic_reticulum] + 0.00151309 prot_A0A1B0GRS8 [cytoplasm] + 9E-Tetradecenoic Acid (N-C14:1) [endoplasmic_reticulum] => 9E-Tetradecenoyl Coenzyme A [endoplasmic_reticulum] + AMP [endoplasmic_reticulum] + Diphosphate [endoplasmic_reticulum]
   Genes: Acsl1

716. Long-Chain-Fatty-Acid Coenzyme A Ligase
   ATP [endoplasmic_reticulum] + CoA [endoplasmic_reticulum] + 9.34967 prot_B1ARG5 [cytoplasm] + 9E-Tetradecenoic Acid (N-C14:1) [endoplasmic_reticulum] => 9E-Tetradecenoyl Coenzyme A [endoplasmic_reticulum] + AMP [endoplasmic_reticulum] + Diphosphate [endoplasmic_reticulum]
   Genes: Acsl6

717. Long-Chain-Fatty-Acid Coenzyme A Ligase
   ATP [endoplasmic_reticulum] + CoA [endoplasmic_reticulum] + 2457.99 prot_A0A286YCF3 [cytoplasm] + 9E-Tetradecenoic Acid (N-C14:1) [endoplasmic_reticulum] => 9E-Tetradecenoyl Coenzyme A [endoplasmic_reticulum] + AMP [endoplasmic_reticulum] + Diphosphate [endoplasmic_reticulum]
   Genes: Acsl5

718. Long-Chain-Fatty-Acid Coenzyme A Ligase
   7Z-Tetradecenoic Acid [endoplasmic_reticulum] + ATP [endoplasmic_reticulum] + CoA [endoplasmic_reticulum] + 1.50764 prot_Q9QUJ7 [cytoplasm] => Cis-Myrist-7-Enoyl Coenzyme A [endoplasmic_reticulum] + AMP [endoplasmic_reticulum] + Diphosphate [endoplasmic_reticulum]
   Genes: Acsl4

719. Long-Chain-Fatty-Acid Coenzyme A Ligase
   7Z-Tetradecenoic Acid [endoplasmic_reticulum] + ATP [endoplasmic_reticulum] + CoA [endoplasmic_reticulum] + 386.645 prot_D3YZ56 [cytoplasm] => Cis-Myrist-7-Enoyl Coenzyme A [endoplasmic_reticulum] + AMP [endoplasmic_reticulum] + Diphosphate [endoplasmic_reticulum]
   Genes: Acsbg1

720. Long-Chain-Fatty-Acid Coenzyme A Ligase
   7Z-Tetradecenoic Acid [endoplasmic_reticulum] + ATP [endoplasmic_reticulum] + CoA [endoplasmic_reticulum] + 14.3669 prot_D3Z4I4 [cytoplasm] => Cis-Myrist-7-Enoyl Coenzyme A [endoplasmic_reticulum] + AMP [endoplasmic_reticulum] + Diphosphate [endoplasmic_reticulum]
   Genes: Acsl3

721. Long-Chain-Fatty-Acid Coenzyme A Ligase
   7Z-Tetradecenoic Acid [endoplasmic_reticulum] + ATP [endoplasmic_reticulum] + CoA [endoplasmic_reticulum] + 8.98588 prot_Q2XU92 [cytoplasm] => Cis-Myrist-7-Enoyl Coenzyme A [endoplasmic_reticulum] + AMP [endoplasmic_reticulum] + Diphosphate [endoplasmic_reticulum]
   Genes: Acsbg2

722. Long-Chain-Fatty-Acid Coenzyme A Ligase
   7Z-Tetradecenoic Acid [endoplasmic_reticulum] + ATP [endoplasmic_reticulum] + CoA [endoplasmic_reticulum] + 5.5421 prot_O35488 [cytoplasm] => Cis-Myrist-7-Enoyl Coenzyme A [endoplasmic_reticulum] + AMP [endoplasmic_reticulum] + Diphosphate [endoplasmic_reticulum]
   Genes: Slc27a2

723. Long-Chain-Fatty-Acid Coenzyme A Ligase
   7Z-Tetradecenoic Acid [endoplasmic_reticulum] + ATP [endoplasmic_reticulum] + CoA [endoplasmic_reticulum] + 0.00151309 prot_A0A1B0GRS8 [cytoplasm] => Cis-Myrist-7-Enoyl Coenzyme A [endoplasmic_reticulum] + AMP [endoplasmic_reticulum] + Diphosphate [endoplasmic_reticulum]
   Genes: Acsl1

724. Long-Chain-Fatty-Acid Coenzyme A Ligase
   7Z-Tetradecenoic Acid [endoplasmic_reticulum] + ATP [endoplasmic_reticulum] + CoA [endoplasmic_reticulum] + 9.34967 prot_B1ARG5 [cytoplasm] => Cis-Myrist-7-Enoyl Coenzyme A [endoplasmic_reticulum] + AMP [endoplasmic_reticulum] + Diphosphate [endoplasmic_reticulum]
   Genes: Acsl6

725. Long-Chain-Fatty-Acid Coenzyme A Ligase
   7Z-Tetradecenoic Acid [endoplasmic_reticulum] + ATP [endoplasmic_reticulum] + CoA [endoplasmic_reticulum] + 2457.99 prot_A0A286YCF3 [cytoplasm] => Cis-Myrist-7-Enoyl Coenzyme A [endoplasmic_reticulum] + AMP [endoplasmic_reticulum] + Diphosphate [endoplasmic_reticulum]
   Genes: Acsl5

726. Long-Chain-Fatty-Acid Coenzyme A Ligase
   ATP [endoplasmic_reticulum] + CoA [endoplasmic_reticulum] + 1.50764 prot_Q9QUJ7 [cytoplasm] + Pentadecanoic Acid [endoplasmic_reticulum] => AMP [endoplasmic_reticulum] + Diphosphate [endoplasmic_reticulum] + Pentadecanoyl Coenzyme A [endoplasmic_reticulum]
   Genes: Acsl4

727. Long-Chain-Fatty-Acid Coenzyme A Ligase
   ATP [endoplasmic_reticulum] + CoA [endoplasmic_reticulum] + 386.645 prot_D3YZ56 [cytoplasm] + Pentadecanoic Acid [endoplasmic_reticulum] => AMP [endoplasmic_reticulum] + Diphosphate [endoplasmic_reticulum] + Pentadecanoyl Coenzyme A [endoplasmic_reticulum]
   Genes: Acsbg1

728. Long-Chain-Fatty-Acid Coenzyme A Ligase
   ATP [endoplasmic_reticulum] + CoA [endoplasmic_reticulum] + 14.3669 prot_D3Z4I4 [cytoplasm] + Pentadecanoic Acid [endoplasmic_reticulum] => AMP [endoplasmic_reticulum] + Diphosphate [endoplasmic_reticulum] + Pentadecanoyl Coenzyme A [endoplasmic_reticulum]
   Genes: Acsl3

729. Long-Chain-Fatty-Acid Coenzyme A Ligase
   ATP [endoplasmic_reticulum] + CoA [endoplasmic_reticulum] + 12.7804 prot_Q2XU92 [cytoplasm] + Pentadecanoic Acid [endoplasmic_reticulum] => AMP [endoplasmic_reticulum] + Diphosphate [endoplasmic_reticulum] + Pentadecanoyl Coenzyme A [endoplasmic_reticulum]
   Genes: Acsbg2

730. Long-Chain-Fatty-Acid Coenzyme A Ligase
   ATP [endoplasmic_reticulum] + CoA [endoplasmic_reticulum] + 5.5421 prot_O35488 [cytoplasm] + Pentadecanoic Acid [endoplasmic_reticulum] => AMP [endoplasmic_reticulum] + Diphosphate [endoplasmic_reticulum] + Pentadecanoyl Coenzyme A [endoplasmic_reticulum]
   Genes: Slc27a2

731. Long-Chain-Fatty-Acid Coenzyme A Ligase
   ATP [endoplasmic_reticulum] + CoA [endoplasmic_reticulum] + 0.00151309 prot_A0A1B0GRS8 [cytoplasm] + Pentadecanoic Acid [endoplasmic_reticulum] => AMP [endoplasmic_reticulum] + Diphosphate [endoplasmic_reticulum] + Pentadecanoyl Coenzyme A [endoplasmic_reticulum]
   Genes: Acsl1

732. Long-Chain-Fatty-Acid Coenzyme A Ligase
   ATP [endoplasmic_reticulum] + CoA [endoplasmic_reticulum] + 9.34967 prot_B1ARG5 [cytoplasm] + Pentadecanoic Acid [endoplasmic_reticulum] => AMP [endoplasmic_reticulum] + Diphosphate [endoplasmic_reticulum] + Pentadecanoyl Coenzyme A [endoplasmic_reticulum]
   Genes: Acsl6

733. Long-Chain-Fatty-Acid Coenzyme A Ligase
   ATP [endoplasmic_reticulum] + CoA [endoplasmic_reticulum] + 2457.99 prot_A0A286YCF3 [cytoplasm] + Pentadecanoic Acid [endoplasmic_reticulum] => AMP [endoplasmic_reticulum] + Diphosphate [endoplasmic_reticulum] + Pentadecanoyl Coenzyme A [endoplasmic_reticulum]
   Genes: Acsl5

734. Long-Chain-Fatty-Acid Coenzyme A Ligase
   7Z-Hexadecenoic Acid [endoplasmic_reticulum] + ATP [endoplasmic_reticulum] + CoA [endoplasmic_reticulum] + 1.50764 prot_Q9QUJ7 [cytoplasm] => 7Z-Hexadecenoyl Coenzyme A [endoplasmic_reticulum] + AMP [endoplasmic_reticulum] + Diphosphate [endoplasmic_reticulum]
   Genes: Acsl4

735. Long-Chain-Fatty-Acid Coenzyme A Ligase
   7Z-Hexadecenoic Acid [endoplasmic_reticulum] + ATP [endoplasmic_reticulum] + CoA [endoplasmic_reticulum] + 386.645 prot_D3YZ56 [cytoplasm] => 7Z-Hexadecenoyl Coenzyme A [endoplasmic_reticulum] + AMP [endoplasmic_reticulum] + Diphosphate [endoplasmic_reticulum]
   Genes: Acsbg1

736. Long-Chain-Fatty-Acid Coenzyme A Ligase
   7Z-Hexadecenoic Acid [endoplasmic_reticulum] + ATP [endoplasmic_reticulum] + CoA [endoplasmic_reticulum] + 14.3669 prot_D3Z4I4 [cytoplasm] => 7Z-Hexadecenoyl Coenzyme A [endoplasmic_reticulum] + AMP [endoplasmic_reticulum] + Diphosphate [endoplasmic_reticulum]
   Genes: Acsl3

737. Long-Chain-Fatty-Acid Coenzyme A Ligase
   7Z-Hexadecenoic Acid [endoplasmic_reticulum] + ATP [endoplasmic_reticulum] + CoA [endoplasmic_reticulum] + 8.96209 prot_Q2XU92 [cytoplasm] => 7Z-Hexadecenoyl Coenzyme A [endoplasmic_reticulum] + AMP [endoplasmic_reticulum] + Diphosphate [endoplasmic_reticulum]
   Genes: Acsbg2

738. Long-Chain-Fatty-Acid Coenzyme A Ligase
   7Z-Hexadecenoic Acid [endoplasmic_reticulum] + ATP [endoplasmic_reticulum] + CoA [endoplasmic_reticulum] + 5.5421 prot_O35488 [cytoplasm] => 7Z-Hexadecenoyl Coenzyme A [endoplasmic_reticulum] + AMP [endoplasmic_reticulum] + Diphosphate [endoplasmic_reticulum]
   Genes: Slc27a2

739. Long-Chain-Fatty-Acid Coenzyme A Ligase
   7Z-Hexadecenoic Acid [endoplasmic_reticulum] + ATP [endoplasmic_reticulum] + CoA [endoplasmic_reticulum] + 0.00151309 prot_A0A1B0GRS8 [cytoplasm] => 7Z-Hexadecenoyl Coenzyme A [endoplasmic_reticulum] + AMP [endoplasmic_reticulum] + Diphosphate [endoplasmic_reticulum]
   Genes: Acsl1